KG12 (YunliEricHsieh/IMIC): Pantothenate and CoA biosynthesis
Organism: an organism or community that the file does not name
9 reactions and 8 genes.
The model file names no subsystems; reactions are grouped by the subsystem or pathway that their identifiers have in BiGG, VMH, KEGG or MetaCyc, so a group may be only a fragment of its pathway.

- CoA + apo-ACP <-> Adenosine 3-5-bisphosphate + ACP in the cytosol. CoA:apo-[acyl-carrier-protein] pantetheinephosphotransferase (EC 2.7.8.7, 2.7.8.-), encoded by gene-HLV32_RS06435.
- ATP + PAN -> ADP + H+ + 4-phosphopantothenate in the cytosol. ATP:pantothenate 4'-phosphotransferase (EC 2.7.1.33), encoded by gene-HLV32_RS05165.
- CTP + L-Cysteine + 4-phosphopantothenate -> PPi + CMP + 2 H+ + (R)-4'-Phosphopantothenoyl-L-cysteine in the cytosol. (R)-4'-Phosphopantothenate:L-cysteine ligase (EC 6.3.2.5), encoded by gene-HLV32_RS10445 and gene-HLV32_RS10450.
- H+ + (R)-4'-Phosphopantothenoyl-L-cysteine -> CO2 + Phosphopantetheine in the cytosol. N-[(R)-4'-Phosphopantothenoyl]-L-cysteine carboxy-lyase (EC 4.1.1.36), encoded by gene-HLV32_RS10445.
- ATP + Phosphopantetheine -> PPi + Dephospho-CoA in the cytosol. ATP:pantetheine-4'-phosphate adenylyltransferase (EC 2.7.7.3), encoded by gene-HLV32_RS01030.
- ATP + Dephospho-CoA -> ADP + CoA + H+ in the cytosol. ATP:dephospho-CoA 3'-phosphotransferase (EC 2.7.1.24), encoded by gene-HLV32_RS01090.
- ATP + L-Cysteine + 4-phosphopantothenate -> PPi + AMP + 2 H+ + (R)-4'-Phosphopantothenoyl-L-cysteine in the cytosol. (R)-4'-Phosphopantothenate:L-cysteine ligase (EC 6.3.2.51, 6.3.2.5), encoded by gene-HLV32_RS10445 and gene-HLV32_RS10450.
- NADP + Pantoate <-> NADPH + H+ + 2-Dehydropantoate in the cytosol. (R)-Pantoate:NADP+ 2-oxidoreductase (EC 1.1.1.169), encoded by gene-HLV32_RS03850 and gene-HLV32_RS05715.
- ATP + Pantetheine -> ADP + H+ + Phosphopantetheine in the cytosol. ATP:pantothenate 4'-phosphotransferase (EC 2.7.1.34, 2.7.1.33), encoded by gene-HLV32_RS05165.